AGORA2 Salmonella enterica subsp enterica serovar Enteritidis str 543463 40 18: Exchange/demand reaction
Organism: Salmonella enterica subsp enterica serovar Enteritidis str 543463 40 18
206 reactions and 101 genes.

reaction | equation | compartment | EC | gene rule | PMID
DM_atp_c_: Demand for ATP, Cytosolic | ATP + H2O -> ADP + H+ + phosphate | cytosol | - | - | -
dreplication: DNA replication | -> DNA replication | cytosol | - | unknown gene and SEEE4018_RS36695 and unknown genes and SEEE4018_RS25585 and SEEE4018_RS37345 and SEEE4018_RS28835 and SEEE4018_RS36870 and SEEE4018_RS30355 and unknown gene and SEEE4018_RS26900 and unknown gene and SEEE4018_RS42840 and SEEE4018_RS37355 and SEEE4018_RS43910 and SEEE4018_RS37360 and SEEE4018_RS29155 and SEEE4018_RS34140 and unknown gene and SEEE4018_RS45425 and unknown gene and SEEE4018_RS36730 | -
pbiosynthesis: Protein biosynthesis | -> Protein biosynthesis | cytosol | - | SEEE4018_RS32750 and SEEE4018_RS29535 and SEEE4018_RS37200 and SEEE4018_RS25285 and SEEE4018_RS32825 and SEEE4018_RS28070 and SEEE4018_RS32800 and SEEE4018_RS32805 and SEEE4018_RS32885 and unknown gene and SEEE4018_RS33550 and SEEE4018_RS36865 and SEEE4018_RS33940 and SEEE4018_RS40545 and SEEE4018_RS33030 and SEEE4018_RS32815 and SEEE4018_RS40195 and SEEE4018_RS41765 and SEEE4018_RS32830 and (SEEE4018_RS45355 or SEEE4018_RS32860) and SEEE4018_RS32845 and SEEE4018_RS41760 and SEEE4018_RS32875 and (SEEE4018_RS38365 or SEEE4018_RS31065) and SEEE4018_RS30900 and SEEE4018_RS32835 and SEEE4018_RS26355 and SEEE4018_RS32870 and SEEE4018_RS44000 and SEEE4018_RS40450 and SEEE4018_RS32810 and SEEE4018_RS41895 and SEEE4018_RS28510 and SEEE4018_RS32790 and SEEE4018_RS45680 and SEEE4018_RS30905 and SEEE4018_RS40190 and SEEE4018_RS42325 and SEEE4018_RS36020 and SEEE4018_RS42850 and SEEE4018_RS32770 and SEEE4018_RS31925 and SEEE4018_RS32760 and SEEE4018_RS46445 and SEEE4018_RS41755 and SEEE4018_RS32785 and SEEE4018_RS32755 and SEEE4018_RS39010 and unknown gene and SEEE4018_RS41750 and SEEE4018_RS32775 and SEEE4018_RS34090 and SEEE4018_RS32865 and SEEE4018_RS32780 and SEEE4018_RS32795 and (SEEE4018_RS0123495 or SEEE4018_RS45350) and SEEE4018_RS32820 and SEEE4018_RS41890 and SEEE4018_RS28500 and SEEE4018_RS28195 and SEEE4018_RS32920 and SEEE4018_RS46440 and SEEE4018_RS42320 and SEEE4018_RS32765 and SEEE4018_RS46450 and SEEE4018_RS33565 and unknown gene and SEEE4018_RS28495 and SEEE4018_RS32840 and SEEE4018_RS32850 and SEEE4018_RS0124210 and SEEE4018_RS39025 and SEEE4018_RS41770 and SEEE4018_RS33380 and SEEE4018_RS38035 and unknown gene and SEEE4018_RS34970 | -
rtranscription: RNA transcription | -> RNA transcription | cytosol | - | unknown gene and SEEE4018_RS36875 and SEEE4018_RS32880 and unknown gene and SEEE4018_RS37365 and SEEE4018_RS26380 and SEEE4018_RS36840 and SEEE4018_RS33560 and SEEE4018_RS46460 and SEEE4018_RS46455 and SEEE4018_RS37220 and SEEE4018_RS29820 and unknown gene | -
Boundary reactions, cytosol, leaves the system: 4-Hydroxy-benzyl alcohol; 5-deoxyribose; 5-Methylthio-D-ribose; S-Adenosyl-4-methylthio-2-oxobutanoate; Hydroquinone; Sodium; Biotin; 5-Deoxyadenosine; [ThiS protein].
Boundary reactions, cytosol, both ways: 4,5-dihydroxy-2,3-pentanedione; Produced biomass; 5,6-Dimethylbenzimidazole; Sulfur; Thiocarboxy-[ThiS protein].
Boundary reactions, extracellular space, both ways: (S)-propane-1,2-diol; 1,5-Diaminopentane; 2-Dehydro-3-deoxy-D-gluconate; 2-Demethylmenaquinone 8; (3,4-dihydroxyphenyl)acetate; L-dopa; 3-Hydroxyphenylacetate; 4-Aminobutanoate; 5-Aminosalicylic Acid (Mesalamine); 5-Fluorouracil; 7-Aminoclonazepam; Acetate; N-Acetyl-5-Aminosalicylic Acid; Acetaldehyde; N-acetyl-D-glucosamine; N-Acetylisoniazid; N-acetylneuraminate; Adenine; Adenosylcobalamin; 2-Oxoglutarate; D-alanine; L-alanine; L-alanyl-L-aspartate; L-alanyl-L-glutamine; L-alanyl-L-glutamate; L-alanylglycine; L-alanyl-L-histidine; L-alanyl-L-leucine; L-alanyl-L-threonine; Allantoin; 7-Amino Nitrozepam; L-arabinose; Arbutin; L-arginine; L-aspartate; (R)-3-hydroxybutyrate; benzoate; Benzamide; calcium(2+); Cob(I)alamin; Cob(II)alamin; Cadmium; L-cysteinylglycine; Chloramphenicol; Citrate; Chloride; Carbon dioxide; Co2+; L-Carnitine; cytosine; crotonobetaine; Cu2+; L-cysteine; Clonazepam; Gemcitabine; 2,2-Difluorodeoxyuridine; Dimethyl sulfide; Dimethyl sulfoxide; Dopamine; 2-deoxy-D-ribose; Ethanolamine; Ethanol; 5-Fluorocytosine; Fe2+; Fe3+; Ferrichrome; Formate; D-Fructose; L-Fucose 1-phosphate; L-fucose; Fumarate; D-Glucose 6-phosphate; D-Galactose; D-Galactarate; D-Galactonate; galactitol; D-Galacturonate; D-Glucosamine; gamma-butyrobetaine; glycolaldehyde; D-glucose; D-gluconate; D-glucarate(2-); D-glucuronate; L-glutamine; L-glutamate; Glycine; Glycyl-L-asparagine; Glycyl-L-aspartate; glycine betaine; Glycerol; Glycerol 3-phosphate; Gly-Cys; Glycyl-L-glutamine; Glycyl-L-glutamate; Glycylleucine; Glycyl-L-methionine; Glycylphenylalanine; Glycylproline; Glycyl-L-tyrosine; proton; Water; Hydrogen sulfide; Hexadecanoate (n-C16:0); Hg2+; L-histidine; Hypoxanthine; L-Idonate; L-isoleucine; Isoniazid; potassium; D-lactate; L-lactate; L-leucine; L-lysine; L-malate; Maltose; Maltohexaose; maltotriose; D-Mannose; D-Mannose 6-phosphate; mannotriose (beta-1,4); Melibiose; methanol; D-Methionine; L-methionine; L-methionyl-L-alanine; L-methionine-R-sulfoxide; L-Methionine Sulfoxide; magnesium; Mn2+; D-Mannitol; Menaquinone 8; Sodium; Nitrosochloramphenicol; Ammonium; nickel; NMN; Nitrite; Nitrate; Nitrazepam, Benzalin, Neozepam; O2; Oxaloacetate; octadecanoate (n-C18:0); Ornithine; oxalate(2-); Lead; p-Cresol; L-phenylalanine; Protoheme.
Boundary reactions, extracellular space, both ways: hydrogenphosphate; Pimelate; (R)-Pantothenate; Propionate; Diphosphate; Phenylpropanoate; L-proline; Putrescine; Pyruvate; D-ribose; Riboflavin; L-Rhamnose; Salicin; D-glucitol; selenate; selenite; D-serine; L-serine; Siroheme; sulfate; Spermidine; Succinate; Sucrose; Thiamin; L-threonine; trimethylamine; Trimethylamine N-oxide; Trehalose; L-tryptophan; thiosulfate(2-); tetradecanoate (n-C14:0); L-tyrosine; uracil; L-valine; Xanthine; xanthosine; aldehydo-D-xylose; Zinc.

Genes: SEEE4018_RS36695, SEEE4018_RS25585, SEEE4018_RS37345, SEEE4018_RS28835, SEEE4018_RS36870, SEEE4018_RS30355, SEEE4018_RS26900, SEEE4018_RS42840, SEEE4018_RS37355, SEEE4018_RS43910, SEEE4018_RS37360, SEEE4018_RS29155, SEEE4018_RS34140, SEEE4018_RS45425, SEEE4018_RS36730, SEEE4018_RS32750, SEEE4018_RS29535, SEEE4018_RS37200, SEEE4018_RS25285, SEEE4018_RS32825, SEEE4018_RS28070, SEEE4018_RS32800, SEEE4018_RS32805, SEEE4018_RS32885, SEEE4018_RS33550, SEEE4018_RS36865, SEEE4018_RS33940, SEEE4018_RS40545, SEEE4018_RS33030, SEEE4018_RS32815, SEEE4018_RS40195, SEEE4018_RS41765, SEEE4018_RS32830, SEEE4018_RS45355, SEEE4018_RS32860, SEEE4018_RS32845, SEEE4018_RS41760, SEEE4018_RS32875, SEEE4018_RS38365, SEEE4018_RS31065, SEEE4018_RS30900, SEEE4018_RS32835, SEEE4018_RS26355, SEEE4018_RS32870, SEEE4018_RS44000, SEEE4018_RS40450, SEEE4018_RS32810, SEEE4018_RS41895, SEEE4018_RS28510, SEEE4018_RS32790, SEEE4018_RS45680, SEEE4018_RS30905, SEEE4018_RS40190, SEEE4018_RS42325, SEEE4018_RS36020, SEEE4018_RS42850, SEEE4018_RS32770, SEEE4018_RS31925, SEEE4018_RS32760, SEEE4018_RS46445, SEEE4018_RS41755, SEEE4018_RS32785, SEEE4018_RS32755, SEEE4018_RS39010, SEEE4018_RS41750, SEEE4018_RS32775, SEEE4018_RS34090, SEEE4018_RS32865, SEEE4018_RS32780, SEEE4018_RS32795, SEEE4018_RS0123495, SEEE4018_RS45350, SEEE4018_RS32820, SEEE4018_RS41890, SEEE4018_RS28500, SEEE4018_RS28195, SEEE4018_RS32920, SEEE4018_RS46440, SEEE4018_RS42320, SEEE4018_RS32765, SEEE4018_RS46450, SEEE4018_RS33565, SEEE4018_RS28495, SEEE4018_RS32840, SEEE4018_RS32850, SEEE4018_RS0124210, SEEE4018_RS39025, SEEE4018_RS41770, SEEE4018_RS33380, SEEE4018_RS38035, SEEE4018_RS34970, SEEE4018_RS36875, SEEE4018_RS32880, SEEE4018_RS37365, SEEE4018_RS26380, SEEE4018_RS36840, SEEE4018_RS33560, SEEE4018_RS46460, SEEE4018_RS46455, SEEE4018_RS37220, SEEE4018_RS29820